Amino sugar and nucleotide sugar metabolism in Mycobacterium intracellulare ATCC 13950
Subsystem of 487521.10 (emmamglass/ProbioticsAndWomensHealth), a genome-scale metabolic model of Mycobacterium intracellulare ATCC 13950. It holds 13 reactions and 17 genes.
The model file names no subsystems; reactions are grouped by the subsystem or pathway that their identifiers have in BiGG, VMH, KEGG or MetaCyc, so a group may be only a fragment of its pathway.
The model names genes by KEGG entries, such as mit:OCO_48310. These are probably homologs, not this organism's own genes.

- Chitobiose + H2O <-> 2 N-Acetyl-beta-D-glucosamine in the cytosol. chitobiose N-acetylglucosaminohydrolase (EC 3.2.1.52), encoded by mit:OCO_48310 or rmr:Rmar_0925 or aak:AA2016_0161 or pth:PTH_2281 or srm:SRM_00449 or rbar:AWN76_000305.
- N-Acetyl-D-glucosamine 6-phosphate + H2O <-> D-Glucosamine phosphate + Acetate in the cytosol. N-Acetyl-D-glucosamine-6-phosphate amidohydrolase (EC 3.5.1.25), encoded by acti:UA75_30020 or mia:OCU_41650 or phw:G7075_16130.
- D-Glucosamine phosphate <-> D-Glucosamine1-phosphate in the cytosol. Phosphoglucosamine Mutase (EC 5.4.2.10), encoded by mit:OCO_42580.
- D-Glucosamine1-phosphate + Acetyl-CoA -> CoA + H+ + N-Acetyl-D-glucosamine1-phosphate in the cytosol. Glucosamine-1-Phosphate N-Acetyltransferase (EC 2.3.1.157), encoded by mia:OCU_10450.
- UTP + N-Acetyl-D-glucosamine1-phosphate <-> PPi + UDP-N-acetylglucosamine in the cytosol. Udp-N-Acetylglucosamine Diphosphorylase (EC 2.7.7.23), encoded by mia:OCU_10450.
- UDP-N-acetylglucosamine + Phosphoenolpyruvate -> UDP-N-acetylglucosamine enolpyruvate + Phosphate in the cytosol. Phosphoenolpyruvate:Udp-N-Acetyl-D-Glucosamine 1-Carboxyvinyl-Transferase (EC 2.5.1.7), encoded by mit:OCO_15930.
- NADP + UDP-MurNAc <-> NADPH + H+ + UDP-N-acetylglucosamine enolpyruvate in the cytosol. UDP-N-acetylmuramate:NADP+ oxidoreductase (EC 1.1.1.158, 1.3.1.98), encoded by mia:OCU_45330.
- UDP-MurNAc + NAD <-> NADH + H+ + UDP-N-acetylglucosamine enolpyruvate in the cytosol. UDP-N-acetylmuramate:NADP+ oxidoreductase (EC 1.1.1.158, 1.3.1.98), encoded by mia:OCU_45330.
- UDP-N-acetylglucosamine <-> UDP-N-acetyl-D-mannosamine in the cytosol. UDP-N-acetyl-D-glucosamine 2-epimerase (EC 5.1.3.14), no gene assigned.
- CDP-4-dehydro-3,6-dideoxy-D-glucose + H2O + NAD <-> CDP-4-dehydro-6-deoxy-D-glucose + NADH + H+ in the cytosol. CDP-4-dehydro-3,6-dideoxy-D-glucose:NAD+ 3-oxydoreductase (EC 1.17.1.1), encoded by ccup:BKK81_31325 or afi:Acife_2067.
- H2O + NADP + CDP-4-dehydro-3,6-dideoxy-D-glucose <-> NADPH + H+ + CDP-4-dehydro-6-deoxy-D-glucose in the cytosol. CDP-4-dehydro-3,6-dideoxy-D-glucose:NADP+ 3-oxydoreductase (EC 1.17.1.1), encoded by ccup:BKK81_31325 or afi:Acife_2067.
- CDP-glucose -> CDP-4-dehydro-6-deoxy-D-glucose + H2O in the cytosol. CDPglucose 4,6-hydro-lyase (EC 4.2.1.45), encoded by mit:OCO_31050.
- UDP-L-Ara4O + L-Glutamate <-> UDP-L-Ara4N + 2-Oxoglutarate in the cytosol. rxn07474 (EC 2.6.1.87, 2.6.1.92), encoded by dor:Desor_5325.

Genes: mit:OCO_48310, rmr:Rmar_0925, aak:AA2016_0161, pth:PTH_2281, srm:SRM_00449, rbar:AWN76_000305, mia:OCU_10450, acti:UA75_30020, mia:OCU_41650, phw:G7075_16130, mit:OCO_42580, ccup:BKK81_31325, afi:Acife_2067, mit:OCO_31050, mit:OCO_15930, dor:Desor_5325, mia:OCU_45330